# Mismatch repair - Chlamydia trachomatis L2b/Ams5
KEGG pathway ctlz03430
Organism: Chlamydia trachomatis L2b/Ams5 (Prokaryotes > Bacteria > Chlamydiota > Chlamydia)
Derived from the reference map by orthology, which does not show that the pathway is active here.
Class: Genetic Information Processing > Replication and repair

Genes:
* L2BAMS5_00841: DNA mismatch repair protein MutS [K03555]
* L2BAMS5_00603: DNA mismatch repair protein [K03572]
* L2BAMS5_00639: DNA-dependent helicase II [K03657; EC 5.6.2.4]
* L2BAMS5_00339: exodeoxyribonuclease VII large subunit [K03601; EC 3.1.11.6]
* L2BAMS5_00340: exodeoxyribonuclease VII small subunit [K03602; EC 3.1.11.6]
* L2BAMS5_00467: ssDNA exonuclease RecJ [K07462; EC 3.1.-.-]
* L2BAMS5_00046: single-stranded DNA-binding protein [K03111]
* L2BAMS5_00573: DNA polymerase III subunit alpha [K02337; EC 2.7.7.7]
* L2BAMS5_00078: DNA polymerase III subunit beta [K02338; EC 2.7.7.7]
* L2BAMS5_00189: DNA polymerase III subunit delta' [K02343; EC 2.7.7.7]
* L2BAMS5_00345: DNA polymerase III subunits gamma and tau [K02343; EC 2.7.7.7]
* L2BAMS5_00049: hypothetical protein [K02340; EC 2.7.7.7]
* L2BAMS5_00267: DNA polymerase III subunit epsilon [K02342; EC 2.7.7.7]
* L2BAMS5_00563: DNA polymerase III subunit epsilon [K02342; EC 2.7.7.7]
* L2BAMS5_00150: NAD-dependent DNA ligase LigA [K01972; EC 6.5.1.2]
